Aromatic Compounds Degradation, Nicotinic acid pathway in an organism or community that the file does not name
Subsystem of SRR9222281.asm1 (Gibbons-Lab/2021_microbiome_course_data), a genome-scale metabolic model of an organism or community that the file does not name. It holds 6 reactions and 2 genes.
The model file names no subsystems; reactions are grouped by the subsystem or pathway that their identifiers have in BiGG, VMH, KEGG or MetaCyc, so a group may be only a fragment of its pathway.

reaction | equation | compartment | EC | gene rule | PMID
Nicotinic acid 6 Hydroxylase | Nicotinate + 0.5 O2 => 6-Hydroxynicotinate | cytosol | - | k141_2630_122 and k141_2630_124 | -
6 hydroxynicotinic acid monooxygenase | 6-Hydroxynicotinate + 2 H+ + NADH + O2 => CO2 + 2,5-Dihydroxypyridine + H2O + NAD+ | cytosol | 1.14.13.114 | - | -
2 5 dihydroxypyridine dioxygenase | 2,5-Dihydroxypyridine + O2 => H+ + N-Formyl maleamic acid | cytosol | 1.13.11.9 | - | -
N Formyl maleate deformylase | H2O + N-Formyl maleamic acid => Formate + H+ + Maleamate | cytosol | 3.5.1.106 | - | -
Pyrazinamidase | H2O + Maleamate => Maleate + Ammonium | cytosol | 3.5.1.107 | - | -
Maleate cis trans isomerase | Maleate <=> Fumarate | cytosol | 5.2.1.1 | - | -

Genes: k141_2630_122, k141_2630_124